# O-Antigen nucleotide sugar biosynthesis - Dyella sp. M7H15-1
KEGG pathway dye00541
Organism: Dyella sp. M7H15-1 (Prokaryotes > Bacteria > other Gammaproteobacteria > Dyella)
The steps and any description are KEGG's general ones. This genome's genes are matched to them by orthology.
Class: Metabolism > Glycan biosynthesis and metabolism

## CMP-KDO biosynthesis, ribulose-5P => CMP-KDO (module M00063, complete in this genome)
(1) D-Ribulose 5-phosphate <=> D-Arabinose 5-phosphate. D-Arabinose 5-phosphate <=> D-Ribulose 5-phosphate (R01530, EC 5.3.1.13). Catalysed by arabinose-5-phosphate isomerase: EO087_01490.
(2) D-Arabinose 5-phosphate => 3-Deoxy-D-manno-octulosonate 8-phosphate. 3-Deoxy-D-manno-octulosonate 8-phosphate + Orthophosphate <=> Phosphoenolpyruvate + D-Arabinose 5-phosphate + H2O (R03254, EC 2.5.1.55). Catalysed by 2-dehydro-3-deoxyphosphooctonate aldolase (KDO 8-P synthase): EO087_03535.
(3) 3-Deoxy-D-manno-octulosonate 8-phosphate => 3-Deoxy-D-manno-octulosonate. 3-Deoxy-D-manno-octulosonate 8-phosphate + H2O <=> 3-Deoxy-D-manno-octulosonate + Orthophosphate (R03350, EC 3.1.3.45). Catalysed by 3-deoxy-D-manno-octulosonate 8-phosphate phosphatase (KDO 8-P phosphatase): EO087_01485.
(4) 3-Deoxy-D-manno-octulosonate => CMP-3-deoxy-D-manno-octulosonate. CTP + 3-Deoxy-D-manno-octulosonate <=> Diphosphate + CMP-3-deoxy-D-manno-octulosonate (R03351, EC 2.7.7.38). Catalysed by 3-deoxy-manno-octulosonate cytidylyltransferase (CMP-KDO synthetase): EO087_05945.

## dTDP-L-Rha biosynthesis, Glc-1P => dTDP-L-Rha (module M00793, complete in this genome)
(1) D-Glucose 1-phosphate => dTDP-glucose. dTTP + D-Glucose 1-phosphate <=> Diphosphate + dTDP-glucose (R02328, EC 2.7.7.24). Catalysed by glucose-1-phosphate thymidylyltransferase: rfbA (EO087_13815).
(2) dTDP-glucose => dTDP-4-oxo-6-deoxy-D-glucose. dTDP-glucose <=> dTDP-4-oxo-6-deoxy-D-glucose + H2O (R06513, EC 4.2.1.46). Catalysed by dTDP-glucose 4,6-dehydratase: rfbB (EO087_13820).
(3) dTDP-4-oxo-6-deoxy-D-glucose <=> dTDP-4-dehydro-beta-L-rhamnose (R06514, EC 5.1.3.13). Catalysed by dTDP-4-dehydrorhamnose 3,5-epimerase: rfbC (EO087_13810).
(4) dTDP-4-dehydro-beta-L-rhamnose => dTDP-L-rhamnose. dTDP-L-rhamnose + NADP+ <=> dTDP-4-dehydro-beta-L-rhamnose + NADPH + H+ (R02777, EC 1.1.1.133). Catalysed by dTDP-4-dehydrorhamnose reductase: rfbD (EO087_13805).

## GDP-D-Rha4N biosynthesis, Fru-6P => GDP-D-Rha4N (module M01006, complete in this genome)
(1) D-Fructose 6-phosphate => D-Mannose 6-phosphate. D-Mannose 6-phosphate <=> D-Fructose 6-phosphate (R00772, EC 5.3.1.8). Catalysed by mannose-1-phosphate guanylyltransferase / mannose-6-phosphate isomerase: EO087_13800.
(2) D-Mannose 6-phosphate <=> D-Mannose 1-phosphate (R01818, EC 5.4.2.8). Catalysed by phosphomannomutase / phosphoglucomutase: EO087_12315, EO087_14120.
(3) D-Mannose 1-phosphate <=> GDP-mannose. GTP + D-Mannose 1-phosphate <=> Diphosphate + GDP-mannose (R00885, EC 2.7.7.13). Catalysed by mannose-1-phosphate guanylyltransferase / mannose-6-phosphate isomerase: EO087_13800.
(4) GDP-mannose => GDP-4-dehydro-6-deoxy-D-mannose. GDP-mannose <=> GDP-4-dehydro-6-deoxy-D-mannose + H2O (R00888, EC 4.2.1.47). Catalysed by GDPmannose 4,6-dehydratase: gmd (EO087_14110).
(5) GDP-4-dehydro-6-deoxy-D-mannose => GDP-4-amino-4,6-dideoxy-alpha-D-mannose. GDP-4-amino-4,6-dideoxy-alpha-D-mannose + 2-Oxoglutarate <=> GDP-4-dehydro-6-deoxy-D-mannose + L-Glutamate (R10460, EC 2.6.1.102). Catalysed by perosamine synthetase: EO087_14145.

## GDP-6-deoxy-Tal biosynthesis, GDP-Man => GDP-6-deoxy-Tal (module M01019, complete in this genome)
(1) GDP-mannose => GDP-4-dehydro-6-deoxy-D-mannose. Reaction R00888 (gmd), as in step 4 of module M01006.
(2) GDP-4-dehydro-6-deoxy-D-mannose => GDP-6-deoxy-D-talose. GDP-6-deoxy-D-talose + NAD+ <=> GDP-4-dehydro-6-deoxy-D-mannose + NADH + H+ (R03396, EC 1.1.1.135). Catalysed by GDP-6-deoxy-D-talose 4-dehydrogenase: EO087_14115. Alternatively: GDP-6-deoxy-D-talose + NADP+ <=> GDP-4-dehydro-6-deoxy-D-mannose + NADPH + H+ (R03398, EC 1.1.1.135). Catalysed by GDP-6-deoxy-D-talose 4-dehydrogenase: EO087_14115.

## UDP-ManNAc3NAcA biosynthesis, UDP-GlcNAc => UDP-ManNAc3NAcA (module M01035, partly present)
(1) UDP-N-acetyl-alpha-D-glucosamine => UDP-N-acetyl-2-amino-2-deoxy-D-glucuronate. UDP-N-acetyl-alpha-D-glucosamine + 2 NAD+ + H2O <=> UDP-N-acetyl-2-amino-2-deoxy-D-glucuronate + 2 NADH + 2 H+ (R00421, EC 1.1.1.136). Catalysed by UDP-N-acetyl-D-glucosamine/UDP-N-acetyl-D-galactosamine dehydrogenase: EO087_09600.
(2) UDP-N-acetyl-2-amino-2-deoxy-D-glucuronate => UDP-2-acetamido-2-deoxy-alpha-D-ribo-hex-3-uluronate. UDP-N-acetyl-2-amino-2-deoxy-D-glucuronate + NAD+ <=> UDP-2-acetamido-2-deoxy-alpha-D-ribo-hex-3-uluronate + NADH + H+ (R10140, EC 1.1.1.335). Catalysed by UDP-N-acetyl-2-amino-2-deoxyglucuronate dehydrogenase: EO087_12210.
(3) UDP-2-acetamido-2-deoxy-alpha-D-ribo-hex-3-uluronate => UDP-2-acetamido-3-amino-2,3-dideoxy-alpha-D-glucuronate. UDP-2-acetamido-2-deoxy-alpha-D-ribo-hex-3-uluronate + L-Glutamate <=> UDP-2-acetamido-3-amino-2,3-dideoxy-alpha-D-glucuronate + 2-Oxoglutarate (R10141, EC 2.6.1.98). Catalysed by UDP-2-acetamido-2-deoxy-ribo-hexuluronate aminotransferase: EO087_12220.
(4) UDP-2-acetamido-3-amino-2,3-dideoxy-alpha-D-glucuronate => UDP-2,3-diacetamido-2,3-dideoxy-alpha-D-glucuronate. Acetyl-CoA + UDP-2-acetamido-3-amino-2,3-dideoxy-alpha-D-glucuronate <=> CoA + UDP-2,3-diacetamido-2,3-dideoxy-alpha-D-glucuronate (R10100, EC 2.3.1.201). Catalysed by UDP-2-acetamido-3-amino-2,3-dideoxy-glucuronate N-acetyltransferase: EO087_12215.
(5) UDP-2,3-diacetamido-2,3-dideoxy-alpha-D-glucuronate => UDP-2,3-diacetamido-2,3-dideoxy-alpha-D-mannuronate. Reaction R09600. No gene is listed for this step.

## Further reactions
- UDP-glucose => UDP-glucuronate. UDP-glucose + H2O + 2 NAD+ <=> UDP-glucuronate + 2 NADH + 2 H+ (R00286, EC 1.1.1.22). Catalysed by UDPglucose 6-dehydrogenase: EO087_14550.
- Sedoheptulose 7-phosphate <=> D-glycero-beta-D-manno-Heptose 7-phosphate (R05645, EC 5.3.1.28). Catalysed by D-sedoheptulose 7-phosphate isomerase: EO087_03490.
- CDP-4-dehydro-6-deoxy-D-glucose => CDP-4-dehydro-3,6-dideoxy-D-glucose. CDP-4-dehydro-3,6-dideoxy-D-glucose + NAD+ + H2O <=> CDP-4-dehydro-6-deoxy-D-glucose + NADH + H+ (R03391, EC 1.17.1.1). Catalysed by CDP-4-dehydro-6-deoxyglucose reductase, E3: EO087_09530.
- CDP-4-dehydro-6-deoxy-D-glucose => CDP-4-dehydro-3,6-dideoxy-D-glucose. CDP-4-dehydro-3,6-dideoxy-D-glucose + NADP+ + H2O <=> CDP-4-dehydro-6-deoxy-D-glucose + NADPH + H+ (R03392, EC 1.17.1.1). Catalysed by CDP-4-dehydro-6-deoxyglucose reductase, E3: EO087_09530.
- Sedoheptulose 7-phosphate <=> D-glycero-alpha-D-manno-Heptose 7-phosphate (R09769, EC 5.3.1.28). Catalysed by D-sedoheptulose 7-phosphate isomerase: EO087_03490.
- UDP-N-acetyl-D-galactosamine => UDP-N-acetyl-D-galactosaminuronic acid. UDP-N-acetyl-D-galactosamine + 2 NAD+ + H2O <=> UDP-N-acetyl-D-galactosaminuronic acid + 2 NADH + 2 H+ (R06894, EC 1.1.1.-). Catalysed by UDP-N-acetyl-D-glucosamine/UDP-N-acetyl-D-galactosamine dehydrogenase: EO087_09600.
- UDP-N-acetyl-alpha-D-glucosamine <=> UDP-N-acetyl-D-mannosamine (R00420, EC 5.1.3.14). Catalysed by UDP-N-acetylglucosamine 2-epimerase (non-hydrolysing): EO087_15035.
- D-Glucose 1-phosphate <=> UDP-glucose. UTP + D-Glucose 1-phosphate <=> Diphosphate + UDP-glucose (R00289, EC 2.7.7.9). Catalysed by UTP--glucose-1-phosphate uridylyltransferase: galU (EO087_03200).
- N-Acetyl-alpha-D-glucosamine 1-phosphate => UDP-N-acetyl-alpha-D-glucosamine. UTP + N-Acetyl-alpha-D-glucosamine 1-phosphate <=> Diphosphate + UDP-N-acetyl-alpha-D-glucosamine (R00416, EC 2.7.7.23). Catalysed by bifunctional UDP-N-acetylglucosamine pyrophosphorylase / glucosamine-1-phosphate N-acetyltransferase: glmU (EO087_10960).

## Modules complete in this genome
- CMP-KDO biosynthesis, ribulose-5P => CMP-KDO (M00063)
- dTDP-L-Rha biosynthesis, Glc-1P => dTDP-L-Rha (M00793)
- GDP-D-Rha4N biosynthesis, Fru-6P => GDP-D-Rha4N (M01006)
- GDP-6-deoxy-Tal biosynthesis, GDP-Man => GDP-6-deoxy-Tal (M01019)
